One subsystem of al2.chip20-batch13.240401_constrained (YahyaFarooqi/AntiGEM), a genome-scale metabolic model of Bacillus subtilis subsp. subtilis str. 168: 9 reactions and 10 genes.
The model file names no subsystems; reactions are grouped by the subsystem or pathway that their identifiers have in BiGG, VMH, KEGG or MetaCyc, so a group may be only a fragment of its pathway.

1. Tetrahydrodipicolinate acetyltransferase, EC 2.3.1.-, 2.3.1.89
   Acetyl-CoA + H2O + 2,3,4,5-Tetrahydrodipicolinate => N Acetyl L 2 amino 6 oxopimelate + CoA  (cytosol)
   Genes: dapH
   Rhea 13086, 13085; KEGG R04364; MetaNetX MNXR95864

2. Acetyl L L diaminopimelate aminotransferase
   N Acetyl L 2 amino 6 oxopimelate + L-Glutamate => N6 Acetyl LL 2 6 diaminopimelate + 2-Oxoglutarate  (cytosol)
   Genes: dapX
   MetaNetX MNXR95903

3. N6 acetyl LL 2 6 diaminoheptanedioate amidohydrolase
   N6 Acetyl LL 2 6 diaminopimelate + H2O => LL-2,6-Diaminoheptanedioate + Acetate  (cytosol)
   Genes: dapI
   MetaNetX MNXR95477

4. Imidazole glycerol 3 phosphate synthase, EC 4.1.3.-, 2.4.2.-
   L-Glutamine + 5-[(5-phospho-1-deoxyribulos-1-ylamino)methylideneamino]-1-(5-phosphoribosyl)imidazole-4-carboxamide => 5-Amino-1-(5-Phospho-D-ribosyl)imidazole-4-carboxamide + D-erythro-1-(Imidazol-4-yl)glycerol 3-phosphate + L-Glutamate + 2 H+  (cytosol)
   Genes: hisF
   Rhea 24796, 24794; KEGG R04558; MetaNetX MNXR100811

5. Imidazoleglycerol phosphate dehydratase, EC 4.2.1.19
   D-erythro-1-(Imidazol-4-yl)glycerol 3-phosphate + H+ => H2O + 3-(Imidazol-4-yl)-2-oxopropyl phosphate  (cytosol)
   Genes: hisB
   Rhea 11041, 11043; KEGG R03457; MetaNetX MNXR100813

6. Histidinol phosphate transaminase, EC 2.6.1.9
   L-Glutamate + 3-(Imidazol-4-yl)-2-oxopropyl phosphate => 2-Oxoglutarate + H+ + L-Histidinol phosphate  (cytosol)
   Genes: hisH or hisC
   Rhea 23747, 23745; KEGG R03243; MetaNetX MNXR95852

7. Ornithine transacetylase, EC 2.3.1.35
   N2-Acetyl-L-ornithine + L-Glutamate => N-Acetyl-L-glutamate + L Ornithine  (cytosol)
   Genes: argJ
   Rhea 15349, 15350; KEGG R02282; MetaNetX MNXR102221

8. Ornithine carbamoyltransferase, EC 2.1.3.3
   Carbamoyl phosphate + L Ornithine => L-Citrulline + H+ + Phosphate  (cytosol)
   Genes: argF
   Rhea 19514, 19516; KEGG R01398; MetaNetX MNXR102137

9. Phosphoribosyl AMP cyclohydrolase, EC 3.5.4.19
   H2O + H+ + 1-(5-Phosphoribosyl)-AMP => 1-(5-Phosphoribosyl)-5-[(5-phosphoribosylamino)methylideneamino]imidazole-4-carboxamide  (cytosol)
   Genes: hisIE
   Rhea 20049, 20050; KEGG R04037; MetaNetX MNXR103154

Genes: dapH, dapX, dapI, hisH, hisC, hisF, hisB, argJ, argF, hisIE

Subsystem: Amino acids and related molecules